Organism: Saccharomyces cerevisiae S288C
Source: YMDB

Reactions of these enzymes among the pathway's metabolites
1. PA(12:0/12:0) + Hydrogen Ion + Cytidine triphosphate => Pyrophosphate + CDP-DG(12:0/12:0); enzyme: Phosphatidate cytidylyltransferase (CDS1), Phosphatidate cytidylyltransferase, mitochondrial (TAM41)
2. CDP-DG(12:0/12:0) + Glycerol 3-phosphate => PGP(12:0/12:0) + Hydrogen Ion + Cytidine monophosphate; enzyme: CDP-diacylglycerol--glycerol-3-phosphate 3-phosphatidyltransferase (PGS1)
3. PGP(12:0/12:0) + Water => Phosphate + PG(12:0/12:0); enzyme: Phosphatidylglycerophosphatase GEP4, mitochondrial (GEP4)
4. PG(12:0/12:0) + CDP-DG(22:0/26:0) => Cytidine monophosphate + Hydrogen Ion + CL(12:0/12:0/22:0/26:0); enzyme: Cardiolipin synthase (CRD1)
5. CL(12:0/12:0/22:0/26:0) => 1-MLCL(0:0/12:0/12:0/22:0); enzyme: Cld1p (N1P9W4)
6. 2-MLCL(12:0/12:0/22:0/0:0) => CL(12:0/12:0/22:0/26:0); enzyme: Taz1p (N1NWI7)

Proteins
Probable 1-acyl-sn-glycerol-3-phosphate acyltransferase (SLC1, YDL052C, P33333); Glycerol-3-phosphate O-acyltransferase 1 (GPT1, YBL011W, P32784); Glycerol-3-phosphate O-acyltransferase 2 (GPT2, YKR067W, P36148); Lysophospholipid acyltransferase (ALE1, YOR175C, Q08548); CDP-diacylglycerol--glycerol-3-phosphate 3-phosphatidyltransferase (PGS1, YCL004W, P25578); Phosphatidate cytidylyltransferase (CDS1, YBR029C, P38221); Cardiolipin synthase (CRD1, YDL142C, Q07560); Lipase 5 (TGL5, YOR081C, Q12043); Lipase 4 (TGL4, YKR089C, P36165); Phosphatidylglycerophosphatase GEP4, mitochondrial (GEP4, YHR100C, P38812); Taz1p (N1NWI7); Cld1p (N1P9W4); Mitochondrial distribution and morphology protein 35 (MDM35, YKL053C-A, O60200); Mitochondrial distribution and morphology protein 10 (MDM10, YAL010C, P18409); Maintenance of mitochondrial morphology protein 1 (MMM1, YLL006W, P41800); Mitochondrial distribution and morphology protein 34 (MDM34, YGL219C, P53083); Phosphatidate cytidylyltransferase, mitochondrial (TAM41, YGR046W, P53230); Protein UPS1, mitochondrial (UPS1, YLR193C, Q05776); Lysophosphatidic acid:oleoyl-CoA acyltransferase 1 (LOA1, YPR139C, Q06508); Mitochondrial distribution and morphology protein 12 (MDM12, YOL009C, Q92328)

Metabolites
Coenzyme A; Glycerol 3-phosphate; Pyrophosphate; LPA(16:0/0:0); Cytidine triphosphate; Palmityl-CoA; Dihydroxyacetone phosphate; Cytidine monophosphate; NADPH; NADP; hexadec-2-enoyl-CoA; palmitoyl-CoA; hydron; water; phosphate; PA(16:0/16:1(9Z)); CL(12:0/12:0/22:0/26:0); 1-MLCL(0:0/12:0/12:0/22:0); 2-MLCL(12:0/12:0/22:0/0:0); CDP-DG(12:0/12:0); CDP-DG(22:0/26:0); PA(12:0/12:0); PG(12:0/12:0); Glycerone phosphate; PGP(12:0/12:0)

Pathway: Cardiolipin Biosynthesis CL(12:0/12:0/22:0/26:0) (PW006095)